Glycolysis / Gluconeogenesis in Klebsiella aerogenes KCTC 2190
Subsystem of Enterobacter_aerogenes_KCTC_2190_SEED_model (auz107/DS_Lab), a genome-scale metabolic model of Klebsiella aerogenes KCTC 2190. It holds 22 reactions and 48 genes.
The model file names no subsystems; reactions are grouped by the subsystem or pathway that their identifiers have in BiGG, VMH, KEGG or MetaCyc, so a group may be only a fragment of its pathway.

1. 2-Phospho-D-glycerate hydro-lyase (rxn00459_c0), EC 4.2.1.11
   2-Phospho-D-glycerate <=> H2O + Phosphoenolpyruvate  (cytosol_0)
   Genes: kb|g.55.peg.3332

2. ATP:pyruvate O2-phosphotransferase (rxn00148_c0), EC 2.7.1.40
   ATP + Pyruvate <=> Phosphoenolpyruvate + ADP  (cytosol_0)
   Genes: kb|g.55.peg.3659 or kb|g.55.peg.2316

3. Arbutin 6-phosphate glucohydrolase (rxn03481_c0), EC 3.2.1.86
   H2O + Arbutin-6P => beta-D-Glucose 6-phosphate + Quinol  (cytosol_0)
   Genes: (kb|g.55.peg.2475 or kb|g.55.peg.1885 or kb|g.55.peg.781 or kb|g.55.peg.4462 or kb|g.55.peg.2458 or kb|g.55.peg.4417) or kb|g.55.peg.2959

4. beta-D-Glucose 6-phosphate ketol-isomerase (rxn02380_c0), EC 5.3.1.9
   beta-D-Glucose 6-phosphate <=> D-fructose-6-phosphate  (cytosol_0)
   Genes: kb|g.55.peg.540

5. ATP:D-glucose 6-phosphotransferase (rxn01169_c0), EC 2.7.1.1
   ATP + beta-D-Glucose <=> beta-D-Glucose 6-phosphate + ADP  (cytosol_0)
   Genes: kb|g.55.peg.3347 or kb|g.55.peg.2658

6. alpha-D-Glucose 6-phosphate ketol-isomerase (rxn01977_c0), EC 5.1.3.15
   D-glucose-6-phosphate <=> beta-D-Glucose 6-phosphate  (cytosol_0)
   Genes: kb|g.55.peg.540

7. alpha-D-Glucose 1-phosphate 1,6-phosphomutase (rxn00704_c0), EC 5.4.2.2
   Glucose-1-phosphate <=> D-glucose-6-phosphate  (cytosol_0)
   Genes: kb|g.55.peg.2384

8. alpha-D-Glucose 1-epimerase (rxn01171_c0), EC 5.1.3.3
   D-Glucose <=> beta-D-Glucose  (cytosol_0)
   Genes: kb|g.55.peg.2824

9. (S)-Lactate:NAD+ oxidoreductase (rxn00499_c0), EC 1.1.1.27
   L-Lactate + NAD <=> H+ + Pyruvate + NADH  (cytosol_0)
   Genes: kb|g.55.peg.195

10. pyruvate:thiamin diphosphate acetaldehydetransferase (rxn00011_c0), EC 2.2.1.6
   H+ + Pyruvate + TPP => 2-Hydroxyethyl-ThPP + CO2  (cytosol_0)
   Genes: kb|g.55.peg.2007 or ((kb|g.55.peg.694 or kb|g.55.peg.1265 or kb|g.55.peg.597) and (kb|g.55.peg.1153 or kb|g.55.peg.753 or kb|g.55.peg.692)) or kb|g.55.peg.1133 or kb|g.55.peg.4038

11. rxn00544 (rxn00544_c0), EC 4.1.1.1
   Acetaldehyde + TPP <=> 2-Hydroxyethyl-ThPP  (cytosol_0)
   Genes: kb|g.55.peg.4038

12. 2-(alpha-Hydroxyethyl)thiamine diphosphate:lipoamide (rxn02342_c0), EC 1.2.4.1
   Lipoamide + 2-Hydroxyethyl-ThPP <=> S-Acetyldihydrolipoamide + TPP  (cytosol_0)
   Genes: kb|g.55.peg.1133

13. acetyl-CoA:enzyme N6-(dihydrolipoyl)lysine S-acetyltransferase (rxn01871_c0), EC 2.3.1.12
   Dihydrolipoamide + Acetyl-CoA <=> CoA + S-Acetyldihydrolipoamide  (cytosol_0)
   Genes: kb|g.55.peg.1828

14. D-Glyceraldehyde-3-phosphate:NAD+ oxidoreductase(phosphorylating) (rxn00781_c0), EC 1.2.1.13
   Glyceraldehyde3-phosphate + Phosphate + NAD <=> NADH + 1,3-Bisphospho-D-glycerate  (cytosol_0)
   Genes: kb|g.55.peg.3889 or kb|g.55.peg.3919

15. ATP:3-phospho-D-glycerate 1-phosphotransferase (rxn01100_c0), EC 2.7.2.3
   H+ + ATP + 3-Phosphoglycerate <=> ADP + 1,3-Bisphospho-D-glycerate  (cytosol_0)
   Genes: kb|g.55.peg.4221

16. Ethanol:NAD+ oxidoreductase (rxn00543_c0), EC 1.1.1.1
   Ethanol + NAD <=> H+ + NADH + Acetaldehyde  (cytosol_0)
   Genes: kb|g.55.peg.345 or kb|g.55.peg.2537 or kb|g.55.peg.34 or kb|g.55.peg.4844 or kb|g.55.peg.3237 or kb|g.55.peg.1299 or kb|g.55.peg.3247

17. Acetaldehyde:NAD+ oxidoreductase (rxn00506_c0), EC 1.2.1.3
   H2O + NAD + Acetaldehyde => 2 H+ + NADH + Acetate  (cytosol_0)
   Genes: kb|g.55.peg.4367 or kb|g.55.peg.4000 or kb|g.55.peg.1647 or kb|g.55.peg.4622 or kb|g.55.peg.1782

18. Acetate:CoA ligase (AMP-forming) (rxn00175_c0), EC 6.2.1.1
   H+ + ATP + Acetate + CoA <=> AMP + PPi + Acetyl-CoA  (cytosol_0)
   Genes: kb|g.55.peg.226

19. Salicin 6-phosphate glucohydrolase (rxn03482_c0), EC 3.2.1.86
   H2O + Salicin-6P => beta-D-Glucose 6-phosphate + Saligenin  (cytosol_0)
   Genes: (kb|g.55.peg.2475 or kb|g.55.peg.1885 or kb|g.55.peg.781 or kb|g.55.peg.4462 or kb|g.55.peg.2458 or kb|g.55.peg.4417) or kb|g.55.peg.2959

20. 2-Phospho-D-glycerate 2,3-phosphomutase (rxn01106_c0), EC 5.4.2.4
   2-Phospho-D-glycerate <=> 3-Phosphoglycerate  (cytosol_0)
   Genes: kb|g.55.peg.239 or (kb|g.55.peg.2225 or kb|g.55.peg.1084)

21. ATP:oxaloacetate carboxy-lyase (transphosphorylating) (rxn00247_c0), EC 4.1.1.49
   H+ + ATP + Oxaloacetate => CO2 + Phosphoenolpyruvate + ADP  (cytosol_0)
   Genes: kb|g.55.peg.969

22. D-Glyceraldehyde-3-phosphate ketol-isomerase (rxn00747_c0), EC 5.3.1.1
   Glyceraldehyde3-phosphate <=> Glycerone-phosphate  (cytosol_0)
   Genes: kb|g.55.peg.1744 or kb|g.55.peg.192